Lysine biosynthesis - Alteromonas sp. RKMC-009
KEGG pathway alr00300
Organism: Alteromonas sp. RKMC-009 (Prokaryotes > Bacteria > other Gammaproteobacteria > Alteromonas)
Genes are placed on KEGG's reference pathway by orthology. The organism may not use every step.
Class: Metabolism > Amino acid metabolism

Lysine biosynthesis, succinyl-DAP pathway, aspartate => lysine (module M00016, complete in this genome)
1) L-Aspartate => 4-Phospho-L-aspartate. ATP + L-Aspartate <=> ADP + 4-Phospho-L-aspartate (R00480, EC 2.7.2.4). Catalysed by aspartate kinase: lysC (DS731_04190); bifunctional aspartokinase / homoserine dehydrogenase 1: thrA (DS731_15915).
2) 4-Phospho-L-aspartate => L-Aspartate 4-semialdehyde. L-Aspartate 4-semialdehyde + Orthophosphate + NADP+ <=> 4-Phospho-L-aspartate + NADPH + H+ (R02291, EC 1.2.1.11). Catalysed by aspartate-semialdehyde dehydrogenase: DS731_13600, asd (DS731_17200).
3) L-Aspartate 4-semialdehyde => (2S,4S)-4-Hydroxy-2,3,4,5-tetrahydrodipicolinate. L-Aspartate 4-semialdehyde + Pyruvate <=> (2S,4S)-4-Hydroxy-2,3,4,5-tetrahydrodipicolinate + H2O (R10147, EC 4.3.3.7). Catalysed by 4-hydroxy-tetrahydrodipicolinate synthase: DS731_11475.
4) (2S,4S)-4-Hydroxy-2,3,4,5-tetrahydrodipicolinate => 2,3,4,5-Tetrahydrodipicolinate. 2,3,4,5-Tetrahydrodipicolinate + NAD+ + H2O <=> (2S,4S)-4-Hydroxy-2,3,4,5-tetrahydrodipicolinate + NADH + H+ (R04198, EC 1.17.1.8). Catalysed by 4-hydroxy-tetrahydrodipicolinate reductase: dapB (DS731_13345). Alternatively: 2,3,4,5-Tetrahydrodipicolinate + NADP+ + H2O <=> (2S,4S)-4-Hydroxy-2,3,4,5-tetrahydrodipicolinate + NADPH + H+ (R04199, EC 1.17.1.8). Catalysed by 4-hydroxy-tetrahydrodipicolinate reductase: dapB.
5) 2,3,4,5-Tetrahydrodipicolinate => N-Succinyl-2-L-amino-6-oxoheptanedioate. Succinyl-CoA + 2,3,4,5-Tetrahydrodipicolinate + H2O <=> CoA + N-Succinyl-2-L-amino-6-oxoheptanedioate (R04365, EC 2.3.1.117). Catalysed by 2,3,4,5-tetrahydropyridine-2,6-dicarboxylate N-succinyltransferase: dapD (DS731_06090).
6) N-Succinyl-2-L-amino-6-oxoheptanedioate <=> N-Succinyl-LL-2,6-diaminoheptanedioate. N-Succinyl-LL-2,6-diaminoheptanedioate + 2-Oxoglutarate <=> N-Succinyl-2-L-amino-6-oxoheptanedioate + L-Glutamate (R04475, EC 2.6.1.17). Catalysed by acetylornithine/N-succinyldiaminopimelate aminotransferase: DS731_18865.
7) N-Succinyl-LL-2,6-diaminoheptanedioate => LL-2,6-Diaminoheptanedioate. N-Succinyl-LL-2,6-diaminoheptanedioate + H2O <=> Succinate + LL-2,6-Diaminoheptanedioate (R02734, EC 3.5.1.18). Catalysed by succinyl-diaminopimelate desuccinylase: dapE (DS731_13050).
8) LL-2,6-Diaminoheptanedioate <=> meso-2,6-Diaminoheptanedioate (R02735, EC 5.1.1.7). Catalysed by diaminopimelate epimerase: dapF (DS731_02190).
9) meso-2,6-Diaminoheptanedioate => L-Lysine. meso-2,6-Diaminoheptanedioate <=> L-Lysine + CO2 (R00451, EC 4.1.1.20). Catalysed by diaminopimelate decarboxylase: lysA (DS731_02195).

Further reactions
  meso-2,6-Diaminoheptanedioate => UDP-N-acetylmuramoyl-L-alanyl-gamma-D-glutamyl-meso-2,6-diaminopimelate. ATP + UDP-N-acetylmuramoyl-L-alanyl-D-glutamate + meso-2,6-Diaminoheptanedioate <=> ADP + Orthophosphate + UDP-N-acetylmuramoyl-L-alanyl-gamma-D-glutamyl-meso-2,6-diaminopimelate (R02788, EC 6.3.2.13). Catalysed by UDP-N-acetylmuramoyl-L-alanyl-D-glutamate--2,6-diaminopimelate ligase: DS731_15650.
  UDP-N-acetylmuramoyl-L-alanyl-gamma-D-glutamyl-meso-2,6-diaminopimelate => UDP-N-acetylmuramoyl-L-alanyl-D-glutamyl-6-carboxy-L-lysyl-D-alanyl-D-alanine. ATP + UDP-N-acetylmuramoyl-L-alanyl-gamma-D-glutamyl-meso-2,6-diaminopimelate + D-Alanyl-D-alanine <=> ADP + Orthophosphate + UDP-N-acetylmuramoyl-L-alanyl-D-glutamyl-6-carboxy-L-lysyl-D-alanyl-D-alanine (R04617, EC 6.3.2.10). Catalysed by UDP-N-acetylmuramoyl-tripeptide--D-alanyl-D-alanine ligase: murF (DS731_15645).
  L-Homoserine <=> L-Aspartate 4-semialdehyde. L-Homoserine + NAD+ <=> L-Aspartate 4-semialdehyde + NADH + H+ (R01773, EC 1.1.1.3). Catalysed by bifunctional aspartokinase / homoserine dehydrogenase 1: thrA.
  L-Homoserine <=> L-Aspartate 4-semialdehyde. L-Homoserine + NADP+ <=> L-Aspartate 4-semialdehyde + NADPH + H+ (R01775, EC 1.1.1.3). Catalysed by bifunctional aspartokinase / homoserine dehydrogenase 1: thrA.

Modules complete in this genome
  Lysine biosynthesis, succinyl-DAP pathway, aspartate => lysine (M00016)
